De Novo Triacylglycerol Biosynthesis TG(i-21:0/a-15:0/a-13:0) (PW150050)

Organism: Mus musculus
Category: Metabolic
Propagated by homology from PW042031

Summary:
A triglyceride (TG, triacylglycerol, TAG, or triacylglyceride) is an ester derived from glycerol and three fatty acids. Triglycerides are the main constituents of body fat in humans and other animals, as well as vegetable fat. They are also present in the blood to enable the bidirectional transference of adipose fat and blood glucose from the liver, and are a major component of human skin oils. (Wikipedia) De novo biosynthesis of triglycerides is also known as the phosphatidic acid pathway, and it is mainly associated with the liver and adipose tissue. All membrane-localized enzymes are coloured dark green in the image. First, dihydroxyacetone phosphate (or glycerone phosphate) from glycolysis is used by the cytosolic enzyme glycerol-3-phosphate dehydrogenase [NAD(+)] to synthesize sn-glycerol 3-phosphate. Second, the mitochondrial outer membrane enzyme glycerol-3-phosphate acyltransferase esterifies an acyl-group to the sn-1 position of sn-glycerol 3-phosphate to form 1-acyl-sn-glycerol 3-phosphate (lysophosphatidic acid or LPA). The next three steps are localized to the endoplasmic reticulum membrane. The enzyme 1-acyl-sn-glycerol-3-phosphate acyltransferase converts LPA into phosphatidic acid (1,2-diacyl-sn-glycerol 3-phosphate) by esterifying an acyl-group to the sn-2 position of the glycerol backbone. Next, magnesium-dependent phosphatidate phosphatase catalyzes the conversion of phosphatidic acid into diacylglycerol. Last, the enzyme diacylglycerol O-acyltransferase synthesizes triacylglycerol from diacylglycerol and a fatty acyl-CoA.

Reactions among these elements:
1. Dihydroxyacetone phosphate + NADH => Glycerol 3-phosphate + NAD; catalyst: Glycerol-3-phosphate dehydrogenase [NAD(+)], cytoplasmic (Gpd1)
2. Isoheneicosanoyl-CoA + Glycerol 3-phosphate => Coenzyme A + LysoPA(i-21:0/0:0); catalyst: Glycerol-3-phosphate acyltransferase (Gpam)
3. LysoPA(i-21:0/0:0) + Anteisopentadecanoyl-CoA => Coenzyme A + PA(i-21:0/a-15:0); catalyst: 1-Acyl-sn-glycerol-3-phosphate acyltransferase (Agpat2)
4. PA(i-21:0/a-15:0) + Water => DG(i-21:0/a-15:0/0:0) + Phosphate; catalyst: Phosphatidate phosphatase (Lpin1)
5. DG(i-21:0/a-15:0/0:0) + Anteisotridecanoyl-CoA => TG(i-21:0/a-15:0/a-13:0) + Coenzyme A; catalyst: Diacylglycerol O-acyltransferase

Proteins:
Glycerol-3-phosphate dehydrogenase [NAD(+)], cytoplasmic (Gpd1, P13707)

Metabolites:
Anteisopentadecanoyl-CoA; Anteisotridecanoyl-CoA; Coenzyme A; DG(i-21:0/a-15:0/0:0); Dihydroxyacetone phosphate; Glycerol 3-phosphate; Hydrogen Ion; Isoheneicosanoyl-CoA; LysoPA(i-21:0/0:0); NAD; NADH; PA(i-21:0/a-15:0); Phosphate; TG(i-21:0/a-15:0/a-13:0); Water